One subsystem of 5C01 (sirno/niche_expansion_data), a genome-scale metabolic model of an organism or community that the file does not name: 11 reactions and 22 genes.
The model file names no subsystems; reactions are grouped by the subsystem or pathway that their identifiers have in BiGG, VMH, KEGG or MetaCyc, so a group may be only a fragment of its pathway.

1. Alanyl aminopeptidase (cys-gly), EC 3.4.13.18
   Cys-Gly + H2O -> L-Cysteine + Glycine  (cytosol)
   Genes: SEED_fig_1060_9_peg_1472 or SEED_fig_1060_9_peg_3598 or SEED_fig_1060_9_peg_4185

2. Cysteine synthase  Thiosulfate, EC 2.5.1.47, 2.5.1.49, 4.2.99.8
   O-Acetyl-L-serine + Reduced thioredoxin + Thiosulfate <-> Acetate + L-Cysteine + H+ + Sulfite + Oxidized thioredoxin  (cytosol)
   Genes: SEED_fig_1060_9_peg_1230

3. Cysteine Desulfhydrase, EC 4.4.1.8
   L-Cysteine + H2O -> Hydrogen sulfide + Ammonium + Pyruvate  (cytosol)
   Genes: SEED_fig_1060_9_peg_1071 or SEED_fig_1060_9_peg_4239 or SEED_fig_1060_9_peg_797

4. Cysteine synthase, EC 2.5.1.65
   O-Acetyl-L-serine + Hydrogen sulfide -> Acetate + L-Cysteine + H+  (cytosol)
   Genes: SEED_fig_1060_9_peg_1230 or SEED_fig_1060_9_peg_4256 or SEED_fig_1060_9_peg_822

5. Cysteine synthase, EC 2.5.1.47, 2.5.1.65
   O-Acetyl-L-serine + Hydrogen sulfide -> Acetate + L-Cysteine  (cytosol)
   Genes: SEED_fig_1060_9_peg_1230

6. Sulfate adenyltransferase, EC 2.7.7.4
   ATP + GTP + H2O + Sulfate -> Adenosine 5'-phosphosulfate + GDP + Phosphate + Diphosphate  (cytosol)
   Genes: SEED_fig_1060_9_peg_1339 or SEED_fig_1060_9_peg_1340 or SEED_fig_1060_9_peg_1754 or SEED_fig_1060_9_peg_2065 or SEED_fig_1060_9_peg_3814 or (SEED_fig_1060_9_peg_1339 and SEED_fig_1060_9_peg_1340) or (SEED_fig_1060_9_peg_1339 and SEED_fig_1060_9_peg_1754)

7. Adenylyl-sulfate kinase, EC 2.7.1.25
   Adenosine 5'-phosphosulfate + ATP -> ADP + H+ + 3'-Phosphoadenylyl sulfate  (cytosol)
   Genes: SEED_fig_1060_9_peg_1340 or SEED_fig_1060_9_peg_554

8. Phosphoadenylyl-sulfate reductase (thioredoxin), EC 1.8.4.8
   3'-Phosphoadenylyl sulfate + Reduced thioredoxin -> 2 H+ + Adenosine 3',5'-bisphosphate + Sulfite + Oxidized thioredoxin  (cytosol)
   Genes: SEED_fig_1060_9_peg_1045 or SEED_fig_1060_9_peg_3696 or SEED_fig_1060_9_peg_3953

9. 3',5'-bisphosphate nucleotidase, EC 3.1.3.7
   H2O + Adenosine 3',5'-bisphosphate -> AMP + Phosphate  (cytosol)
   Genes: SEED_fig_1060_9_peg_2753 or SEED_fig_1060_9_peg_4011

10. Serine O-acetyltransferase, EC 2.3.1.30
   Acetyl-CoA + L-Serine <-> O-Acetyl-L-serine + CoA  (cytosol)
   Genes: SEED_fig_1060_9_peg_3524

11. O-acetyl-L-serine sulfhydrylase, EC 2.5.1.47
   O-Acetyl-L-serine + Thiosulfate -> Acetate + S-Sulfo-L-cysteine  (cytosol)
   Genes: SEED_fig_1060_9_peg_1230 or SEED_fig_1060_9_peg_1824

Genes: SEED_fig_1060_9_peg_1340, SEED_fig_1060_9_peg_554, SEED_fig_1060_9_peg_1230, SEED_fig_1060_9_peg_1472, SEED_fig_1060_9_peg_3598, SEED_fig_1060_9_peg_4185, SEED_fig_1060_9_peg_2753, SEED_fig_1060_9_peg_4011, SEED_fig_1060_9_peg_1071, SEED_fig_1060_9_peg_4239, SEED_fig_1060_9_peg_797, SEED_fig_1060_9_peg_4256, SEED_fig_1060_9_peg_822, SEED_fig_1060_9_peg_1045, SEED_fig_1060_9_peg_3696, SEED_fig_1060_9_peg_3953, SEED_fig_1060_9_peg_1339, SEED_fig_1060_9_peg_1754, SEED_fig_1060_9_peg_2065, SEED_fig_1060_9_peg_3814, SEED_fig_1060_9_peg_3524, SEED_fig_1060_9_peg_1824

Subsystem: Cysteine Metabolism